Fatty acid oxidation in Mycobacterium abscessus 4S 0116 R
Subsystem of AGORA2 Mycobacterium abscessus 4S 0116 R, a genome-scale metabolic model of Mycobacterium abscessus 4S 0116 R, version 2.01. It holds 9 reactions and 25 genes.
Reactions are grouped by the subsystem they have in other AGORA2 strains.

reaction | equation | compartment | EC | gene rule | PMID
ACACT2r: acetyl-CoA C-acyltransferase (butanoyl-CoA) (r) | Acetyl-CoA + Butanoyl-CoA <=> 3-Oxohexanoyl-CoA + CoA | cytoplasm | 2.3.1.16 | HJ96_RS18325 or HJ96_RS17750 or HJ96_RS02395 or HJ96_RS07290 or HJ96_RS18390 or HJ96_RS14090 or HJ96_RS16845 or HJ96_RS20470 or HJ96_RS15550 or HJ96_RS19535 or HJ96_RS19535 or HJ96_RS05595 or HJ96_RS15550 or HJ96_RS02395 or HJ96_RS16845 or HJ96_RS17750 or HJ96_RS07290 | -
ACACT3r: acetyl-CoA C-acyltransferase (hexanoyl-CoA) (r) | Acetyl-CoA + Hexanoyl-CoA (n-C6:0CoA) <=> 3-Oxooctanoyl-CoA + CoA | cytoplasm | 2.3.1.16 | HJ96_RS18325 or HJ96_RS17750 or HJ96_RS02395 or HJ96_RS16845 or HJ96_RS14090 or HJ96_RS20470 or HJ96_RS18390 or HJ96_RS07290 or HJ96_RS19535 or HJ96_RS15550 | -
ACACT4r: acetyl-CoA C-acyltransferase (octanoyl-CoA) (r) | Acetyl-CoA + Octanoyl-CoA (n-C8:0CoA) <=> 3-Oxodecanoyl-CoA + CoA | cytoplasm | 2.3.1.16 | HJ96_RS18325 or HJ96_RS02395 or HJ96_RS17750 or HJ96_RS19535 or HJ96_RS15550 or HJ96_RS20470 or HJ96_RS14090 or HJ96_RS16845 or HJ96_RS18390 or HJ96_RS07290 | -
ACACT5r: acetyl-CoA C-acyltransferase (decanoyl-CoA) (r) | Acetyl-CoA + Decanoyl-CoA (n-C10:0CoA) <=> 3-Oxododecanoyl-CoA + CoA | cytoplasm | 2.3.1.16 | HJ96_RS18325 or HJ96_RS18390 or HJ96_RS14090 or HJ96_RS16845 or HJ96_RS20470 or HJ96_RS07290 or HJ96_RS19535 or HJ96_RS15550 or HJ96_RS17750 or HJ96_RS02395 | -
ACACT6r: acetyl-CoA C-acyltransferase (dodecanoyl-CoA) (r) | Acetyl-CoA + Dodecanoyl-CoA (n-C12:0CoA) <=> 3-Oxotetradecanoyl-CoA + CoA | cytoplasm | 2.3.1.16 | HJ96_RS18325 or HJ96_RS02395 or HJ96_RS17750 or HJ96_RS19535 or HJ96_RS15550 or HJ96_RS14090 or HJ96_RS18390 or HJ96_RS16845 or HJ96_RS20470 or HJ96_RS07290 | -
ACACT7r: acetyl-CoA C-acyltransferase (tetradecanoyl-CoA) (r) | Acetyl-CoA + Tetradecanoyl-CoA (n-C14:0CoA) <=> 3-oxopalmitoyl-CoA(4-) + CoA | cytoplasm | 2.3.1.16 | HJ96_RS18325 or HJ96_RS02395 or HJ96_RS17750 or HJ96_RS15550 or HJ96_RS19535 or HJ96_RS07290 or HJ96_RS14090 or HJ96_RS20470 or HJ96_RS16845 or HJ96_RS18390 | -
ACCOAC: Acetyl Coenzyme A Carboxylase | Acetyl-CoA + ATP + Bicarbonate => ADP + H+ + Malonyl-CoA + phosphate | cytoplasm | 6.4.1.2 | HJ96_RS06855 | -
MCOATA: Malonyl Coenzyme A-Acp Transacylase | acyl carrier protein + Malonyl-CoA <=> CoA + Malonyl-[acyl-carrier protein] | cytoplasm | 2.3.1.85 | HJ96_RS22020 or HJ96_RS13145 or HJ96_RS14015 or HJ96_RS22025 or HJ96_RS12705 or HJ96_RS09200 or HJ96_RS13265 | -
ACOATA: Acetyl Coenzyme A Acp Transacylase | acyl carrier protein + Acetyl-CoA <=> Acetyl-ACP + CoA | cytoplasm | 2.3.1.38 | (HJ96_RS17125 or HJ96_RS12915) and (HJ96_RS13290 or HJ96_RS13285 or HJ96_RS14025 or HJ96_RS01640) | -

Genes: HJ96_RS18325, HJ96_RS17750, HJ96_RS02395, HJ96_RS07290, HJ96_RS18390, HJ96_RS14090, HJ96_RS16845, HJ96_RS20470, HJ96_RS15550, HJ96_RS19535, HJ96_RS05595, HJ96_RS06855, HJ96_RS17125, HJ96_RS12915, HJ96_RS13290, HJ96_RS13285, HJ96_RS14025, HJ96_RS01640, HJ96_RS22020, HJ96_RS13145, HJ96_RS14015, HJ96_RS22025, HJ96_RS12705, HJ96_RS09200, HJ96_RS13265